starch biosynthesis in an organism or community that the file does not name
Subsystem of IAI1 (AuReMe/MeneVal), a genome-scale metabolic model of an organism or community that the file does not name. It holds 6 reactions and 7 genes.

reaction | equation | compartment | EC | gene rule | PMID
GLUC1PADENYLTRANS-RXN: glucose-1-phosphate adenylyltransferase | H+ + ATP + α-D-glucopyranose 1-phosphate → ADP-α-D-glucose + diphosphate | cytosol | - | (ECIAI1_3576) or (ECIAI1_1951) | -
GLYCOGENSYN-RXN: glycogen synthase | ADP-α-D-glucose + a (1→4)-α-D-glucan ⇌ ADP + a (1→4)-α-D-glucan | cytosol | - | ECIAI1_3575 | -
RXN-14371: 1,4-alpha-glucan branching enzyme | a (1→4)-α-D-glucan → a (1,6)-α-D-glucosyl-(1,4)-α-glucan | cytosol | - | ECIAI1_3578 | -
PHOSPHOGLUCMUT-RXN: phosphoglucomutase | α-D-glucopyranose 1-phosphate ⇌ D-glucopyranose 6-phosphate | cytosol | - | (ECIAI1_0667) or (ECIAI1_3324) | -
PGLUCISOM-RXN: glucosephosphate isomerase | D-glucopyranose 6-phosphate ⇌ β-D-fructofuranose 6-phosphate | cytosol | - | ECIAI1_4250 | -
RXN-14372: 1,4-alpha-glucan branching enzyme | α-amylose → amylopectin | cytosol | - | ECIAI1_3578 | -

Genes: ECIAI1_3576, ECIAI1_1951, ECIAI1_3575, ECIAI1_4250, ECIAI1_0667, ECIAI1_3324, ECIAI1_3578